One subsystem of bin_027 (David-Lee86/min-com-choc), a genome-scale metabolic model of an organism or community that the file does not name: 3 reactions and 4 genes.

1. NAD+ phosphohydrolase
   NAD+ + H2O => AMP + β-nicotinamide D-ribonucleotide + 2 H+  (cytosol)
   Genes: bin_027_contig25_7030_7410_-

2. Nicotinamide ribonucleotide phosphohydrolase
   β-nicotinamide D-ribonucleotide + H2O => 1-(β-D ribofuranosyl)nicotinamide + phosphate  (cytosol)
   Genes: (bin_027_contig28_96601_97302_+) or (bin_027_contig26_101496_101780_-) or (bin_027_contig26_101029_101403_-)

3. NADP phosphatase
   NADP+ + H2O => NAD+ + phosphate  (cytosol)

Subsystem: NAD salvage pathway III (to nicotinamide riboside)